Pathway: Lysine biosynthesis - Candidatus Bathyarchaeota archaeon BA1
KEGG pathway barc00300
Organism: Candidatus Bathyarchaeota archaeon BA1 (Prokaryotes > Archaea > Bathyarchaeota > unclassified Bathyarchaeota)
Derived from the reference map by orthology, which does not show that the pathway is active here.
Only part of this genome's gene assignments is listed here.
Class: Metabolism > Amino acid metabolism

Reactions
  LL-2,6-Diaminoheptanedioate <=> meso-2,6-Diaminoheptanedioate (R02735, EC 5.1.1.7). Catalysed by diaminopimelate epimerase: dapF (AOA65_0415).
  meso-2,6-Diaminoheptanedioate => L-Lysine. meso-2,6-Diaminoheptanedioate <=> L-Lysine + CO2 (R00451, EC 4.1.1.20). Catalysed by diaminopimelate decarboxylase: lysA (AOA65_0414).
  N-Succinyl-LL-2,6-diaminoheptanedioate => LL-2,6-Diaminoheptanedioate. N-Succinyl-LL-2,6-diaminoheptanedioate + H2O <=> Succinate + LL-2,6-Diaminoheptanedioate (R02734, EC 3.5.1.18). Catalysed by succinyl-diaminopimelate desuccinylase: AOA65_0395.
  L-Homoserine <=> L-Aspartate 4-semialdehyde. L-Homoserine + NAD+ <=> L-Aspartate 4-semialdehyde + NADH + H+ (R01773, EC 1.1.1.3). Catalysed by homoserine dehydrogenase: AOA65_0932.
  L-Homoserine <=> L-Aspartate 4-semialdehyde. L-Homoserine + NADP+ <=> L-Aspartate 4-semialdehyde + NADPH + H+ (R01775, EC 1.1.1.3). Catalysed by homoserine dehydrogenase: AOA65_0932.
